One subsystem of S51_minglc_871_04-11-2021 (andreas-wagner-uzh/community-assembly-2022), a genome-scale metabolic model of an organism or community that the file does not name: 9 reactions.
The model file names no subsystems; reactions are grouped by the subsystem or pathway that their identifiers have in BiGG, VMH, KEGG or MetaCyc, so a group may be only a fragment of its pathway.

1. 5-(Methylthio)-2,3-dioxopentyl-phosphate phosphohydrolase
   H2O + 2,3-diketo5-methylthio-1-phosphopentane => Phosphate + 1,2-dihydroxy-3-keto-5-methylthiopentene  (cytosol)

2. O-Acetyl-L-homoserine acetate-lyase (adding methanethiol)
   H2S + O-Acetyl-L-homoserine => Acetate + Homocysteine  (cytosol)

3. O-phospho-L-serine:hydrogen-sulfide
   H2S + pser-L => Phosphate + L-Cysteine  (cytosol)

4. NADH:L-cystine oxidoreductase
   NAD + 2 L-Cysteine <=> NADH + H+ + L-Cystine  (cytosol)

5. rxn01905
   H2O + NAD + 3sala => NADH + NH3 + H+ + 3-Sulfinopyruvate  (cytosol)

6. 2-hydroxy-3-keto-5-methylthiopentenyl-1-phosphate phophatase
   H2O + 2-Hydroxy-3-keto-5-methylthiopentenyl-1-phosphate => Phosphate + 1,2-dihydroxy-3-keto-5-methylthiopentene  (cytosol)

7. O-Succinyl-L-homoserine succinate-lyase (adding cysteine)
   H2O + O-Succinyl-L-homoserine => NH3 + Succinate + 2-Oxobutyrate  (cytosol)

8. 3-sulfolactate bisulfite-lyase
   3-Sulfolactate => Pyruvate + H+ + Sulfite  (cytosol)

9. (R)-2-Hydroxyacid:NAD+ oxidoreductase
   NAD + (S)-3-Sulfolactate <=> NADH + H+ + 3-Sulfopyruvate  (cytosol)

Subsystem: Cysteine and methionine metabolism